Alternate Carbon and Nitrogen source, Amines and Polyamines Metabolism in an organism or community that the file does not name
Subsystem of 364 (emmaatlls/git_repository_emma), a genome-scale metabolic model of an organism or community that the file does not name. It holds 18 reactions and 5 genes.
The model file names no subsystems; reactions are grouped by the subsystem or pathway that their identifiers have in BiGG, VMH, KEGG or MetaCyc, so a group may be only a fragment of its pathway.

1. Betaine-aldehyde dehydrogenase (BETALDHy), EC 1.2.1.8
   Betaine aldehyde + H2O + NADP+ → Glycine betaine + 2 H+ + NADPH  (cytosol)
   Genes: POLKBP_02827

2. Glycine betaine demethylase (GBDM)
   Glycine betaine + H2O + O2 → N,N-Dimethylglycine + Formaldehyde + Hydrogen peroxide  (cytosol)

3. Dimethylglycine dehydrogenase (DMGDH2)
   N,N-Dimethylglycine + H2O + NAD+ ⇌ Formaldehyde + H+ + NADH + Sarcosine  (cytosol)

4. CHOLINE-SULFATASE-RXN (CHOLSH), EC 3.1.6.6
   Choline sulfate + H2O → Choline + H+ + Sulfate  (cytosol)
   Genes: POLKBP_02238

5. Carnitine 3 dehydrogenase (CRNDH)
   L-Carnitine + NAD+ → 3 dehydrocarnitine + H+ + NADH  (cytosol)

6. 3 oxoacid CoA transferase  Succinyl CoA dehydrocarnitine (OCOAT4)
   3 dehydrocarnitine + Succinyl-CoA → 3 dehydrocarnitine coenzyme A + Succinate  (cytosol)

7. Glycine betaine CoA C acetyltransferase (GLYBACT1r)
   CoA + 3 dehydrocarnitine coenzyme A ⇌ Acetyl-CoA + Glycine betaine coenzyme A  (cytosol)

8. Glycine betaine CoA thioesterase (GLYBCOAT)
   Glycine betaine coenzyme A + H2O → CoA + Glycine betaine + H+  (cytosol)

9. Gamma glutamyl delta amino valeric acid hydrolase (GG15DAPAH)
   Gamma glutamyl gamma delta Aminovalerate acid + H2O → 5-Aminopentanoate + L-Glutamate  (cytosol)
   Genes: POLKBP_03379

10. Gamma glutamyl cadaverine synthase (GG15DAPS)
   1,5-Diaminopentane + ATP + L-Glutamate → ADP + Gamma glutamyl cadaverine synthase + H+ + Phosphate  (cytosol)
   Genes: POLKBP_00994

11. Gamma glutamyl cadaverine oxidase (GG15DAPO)
   Gamma glutamyl cadaverine synthase + H2O + O2 → Gamma glutamyl delta Aminopentanal + Hydrogen peroxide + Ammonium  (cytosol)
   Genes: POLKBP_00993

12. Gamma glutamyl delta aminovalerate dehydrogenase (GG15DAPDxr)
   Gamma glutamyl delta Aminopentanal + H2O + NAD+ ⇌ Gamma glutamyl gamma delta Aminovalerate acid + 2 H+ + NADH  (cytosol)

13. Gamma glutamyl diaminopropane synthase (GGDAPS)
   1 3 Diaminopropane + ATP + L-Glutamate → ADP + Gamma glutamyl diaminopropane + H+ + Phosphate  (cytosol)
   Genes: POLKBP_00994

14. Gamma glutamyl diaminopropane oxidase (GGDAPO)
   Gamma glutamyl diaminopropane + H2O + O2 → Gamma glutamyl beta Aminopropion aldehyde + Hydrogen peroxide + Ammonium  (cytosol)

15. Gamma glutamyl beta aminopropionate dehydrogenase (GGDAPDxr)
   Gamma glutamyl beta Aminopropion aldehyde + H2O + NAD+ ⇌ Gamma glutamyl gamma beta Aminopropionate + 2 H+ + NADH  (cytosol)

16. Gamma glutamyl beta aminopropionic acid hydrolase (GGDAPAH)
   Gamma glutamyl gamma beta Aminopropionate + H2O → Beta-Alanine + L-Glutamate  (cytosol)
   Genes: POLKBP_03379

17. Gamma glutamyl spermidine synthase (GGSPMDS)
   ATP + L-Glutamate + Spermidine → ADP + Gamma glutamyl spermidine + H+ + Phosphate  (cytosol)
   Genes: POLKBP_00994

18. Gamma glutamyl spermidine oxidase (GGSPMDO)
   Gamma glutamyl spermidine + H2O + O2 → 1 3 Diaminopropane + Gamma-glutamyl-gamma-butyraldehyde + Hydrogen peroxide  (cytosol)
   Genes: POLKBP_00993

Genes: POLKBP_02827, POLKBP_02238, POLKBP_03379, POLKBP_00993, POLKBP_00994